Fatty acid metabolism - Candidatus Palibaumannia cicadellinicola BGSS
KEGG pathway bcib01212
Organism: Candidatus Palibaumannia cicadellinicola BGSS (Prokaryotes > Bacteria > other Gammaproteobacteria > Palibaumannia)
Genes are placed on KEGG's reference pathway by orthology. The organism may not use every step.
Only part of this genome's gene assignments is listed here.
Class: Pathway map

Fatty acid biosynthesis, elongation (module M00083, complete in this genome):
Step 1: Acetyl-[acyl-carrier protein] + Malonyl-[acyl-carrier protein] => Acetoacetyl-[acp]. Acetyl-[acyl-carrier protein] + Malonyl-[acyl-carrier protein] <=> Acetoacetyl-[acp] + CO2 + Acyl-carrier protein (R04355, EC 2.3.1.41). Catalysed by 3-oxoacyl-[acyl-carrier-protein] synthase I: IM45_815.
Step 2: Acetoacetyl-[acp] => (3R)-3-Hydroxybutanoyl-[acyl-carrier protein]. (3R)-3-Hydroxybutanoyl-[acyl-carrier protein] + NADP+ <=> Acetoacetyl-[acp] + NADPH + H+ (R04533, EC 1.1.1.100). Catalysed by 3-oxoacyl-[acyl-carrier protein] reductase: IM45_968.
Step 3: (3R)-3-Hydroxybutanoyl-[acyl-carrier protein] => But-2-enoyl-[acyl-carrier protein]. (3R)-3-Hydroxybutanoyl-[acyl-carrier protein] <=> But-2-enoyl-[acyl-carrier protein] + H2O (R04428, EC 4.2.1.59). Catalysed by 3-hydroxyacyl-[acyl-carrier protein] dehydratase / trans-2-decenoyl-[acyl-carrier protein] isomerase: IM45_918; 3-hydroxyacyl-[acyl-carrier-protein] dehydratase: IM45_1187.
Step 4: But-2-enoyl-[acyl-carrier protein] => Butyryl-[acp]. Butyryl-[acp] + NAD+ <=> But-2-enoyl-[acyl-carrier protein] + NADH + H+ (R04429, EC 1.3.1.9). Catalysed by enoyl-[acyl-carrier protein] reductase I: IM45_678. Alternatively: Butyryl-[acp] + NADP+ <=> But-2-enoyl-[acyl-carrier protein] + NADPH + H+ (R04430, EC 1.3.1.10). Catalysed by enoyl-[acyl-carrier protein] reductase I: IM45_678.
Step 5: Butyryl-[acp] + Malonyl-[acyl-carrier protein] => 3-Oxohexanoyl-[acp]. Butyryl-[acp] + Malonyl-[acyl-carrier protein] <=> 3-Oxohexanoyl-[acp] + CO2 + Acyl-carrier protein (R04952, EC 2.3.1.41). Catalysed by 3-oxoacyl-[acyl-carrier-protein] synthase I: IM45_815.
Step 6: 3-Oxohexanoyl-[acp] => (3R)-3-Hydroxyhexanoyl-[acyl-carrier protein]. (3R)-3-Hydroxyhexanoyl-[acyl-carrier protein] + NADP+ <=> 3-Oxohexanoyl-[acp] + NADPH + H+ (R04953, EC 1.1.1.100). Catalysed by 3-oxoacyl-[acyl-carrier protein] reductase: IM45_968.
Step 7: (3R)-3-Hydroxyhexanoyl-[acyl-carrier protein] => trans-Hex-2-enoyl-[acp]. (3R)-3-Hydroxyhexanoyl-[acyl-carrier protein] <=> trans-Hex-2-enoyl-[acp] + H2O (R04954, EC 4.2.1.59). Catalysed by 3-hydroxyacyl-[acyl-carrier protein] dehydratase / trans-2-decenoyl-[acyl-carrier protein] isomerase: IM45_918; 3-hydroxyacyl-[acyl-carrier-protein] dehydratase: IM45_1187.
Step 8: trans-Hex-2-enoyl-[acp] => Hexanoyl-[acp]. Hexanoyl-[acp] + NAD+ <=> trans-Hex-2-enoyl-[acp] + NADH + H+ (R04955, EC 1.3.1.9). Catalysed by enoyl-[acyl-carrier protein] reductase I: IM45_678. Alternatively: Hexanoyl-[acp] + NADP+ <=> trans-Hex-2-enoyl-[acp] + NADPH + H+ (R04956, EC 1.3.1.10). Catalysed by enoyl-[acyl-carrier protein] reductase I: IM45_678.
Step 9: Hexanoyl-[acp] + Malonyl-[acyl-carrier protein] => 3-Oxooctanoyl-[acp]. Hexanoyl-[acp] + Malonyl-[acyl-carrier protein] <=> 3-Oxooctanoyl-[acp] + CO2 + Acyl-carrier protein (R04957, EC 2.3.1.41). Catalysed by 3-oxoacyl-[acyl-carrier-protein] synthase I: IM45_815.
Step 10: 3-Oxooctanoyl-[acp] => (3R)-3-Hydroxyoctanoyl-[acyl-carrier protein]. (3R)-3-Hydroxyoctanoyl-[acyl-carrier protein] + NADP+ <=> 3-Oxooctanoyl-[acp] + NADPH + H+ (R04536, EC 1.1.1.100). Catalysed by 3-oxoacyl-[acyl-carrier protein] reductase: IM45_968.
Step 11: (3R)-3-Hydroxyoctanoyl-[acyl-carrier protein] => trans-Oct-2-enoyl-[acp]. (3R)-3-Hydroxyoctanoyl-[acyl-carrier protein] <=> trans-Oct-2-enoyl-[acp] + H2O (R04537, EC 4.2.1.59). Catalysed by 3-hydroxyacyl-[acyl-carrier protein] dehydratase / trans-2-decenoyl-[acyl-carrier protein] isomerase: IM45_918; 3-hydroxyacyl-[acyl-carrier-protein] dehydratase: IM45_1187.
Step 12: trans-Oct-2-enoyl-[acp] => Octanoyl-[acp]. Octanoyl-[acp] + NAD+ <=> trans-Oct-2-enoyl-[acp] + NADH + H+ (R04958, EC 1.3.1.9). Catalysed by enoyl-[acyl-carrier protein] reductase I: IM45_678. Alternatively: Octanoyl-[acp] + NADP+ <=> trans-Oct-2-enoyl-[acp] + NADPH + H+ (R04959, EC 1.3.1.10). Catalysed by enoyl-[acyl-carrier protein] reductase I: IM45_678.
Step 13: Octanoyl-[acp] + Malonyl-[acyl-carrier protein] => 3-Oxodecanoyl-[acp]. Octanoyl-[acp] + Malonyl-[acyl-carrier protein] <=> 3-Oxodecanoyl-[acp] + CO2 + Acyl-carrier protein (R04960, EC 2.3.1.41). Catalysed by 3-oxoacyl-[acyl-carrier-protein] synthase I: IM45_815.
Step 14: 3-Oxodecanoyl-[acp] => (3R)-3-Hydroxydecanoyl-[acyl-carrier protein]. (3R)-3-Hydroxydecanoyl-[acyl-carrier protein] + NADP+ <=> 3-Oxodecanoyl-[acp] + NADPH (R04534, EC 1.1.1.100). Catalysed by 3-oxoacyl-[acyl-carrier protein] reductase: IM45_968.
Step 15: (3R)-3-Hydroxydecanoyl-[acyl-carrier protein] => trans-Dec-2-enoyl-[acp]. (3R)-3-Hydroxydecanoyl-[acyl-carrier protein] <=> trans-Dec-2-enoyl-[acp] + H2O (R04535, EC 4.2.1.59). Catalysed by 3-hydroxyacyl-[acyl-carrier protein] dehydratase / trans-2-decenoyl-[acyl-carrier protein] isomerase: IM45_918; 3-hydroxyacyl-[acyl-carrier-protein] dehydratase: IM45_1187.
Step 16: trans-Dec-2-enoyl-[acp] => Decanoyl-[acp]. Decanoyl-[acp] + NAD+ <=> trans-Dec-2-enoyl-[acp] + NADH + H+ (R04961, EC 1.3.1.9). Catalysed by enoyl-[acyl-carrier protein] reductase I: IM45_678. Alternatively: Decanoyl-[acp] + NADP+ <=> trans-Dec-2-enoyl-[acp] + NADPH + H+ (R04962, EC 1.3.1.10). Catalysed by enoyl-[acyl-carrier protein] reductase I: IM45_678.
Step 17: Decanoyl-[acp] + Malonyl-[acyl-carrier protein] => 3-Oxododecanoyl-[acp]. Decanoyl-[acp] + Malonyl-[acyl-carrier protein] <=> 3-Oxododecanoyl-[acp] + CO2 + Acyl-carrier protein (R04963, EC 2.3.1.41). Catalysed by 3-oxoacyl-[acyl-carrier-protein] synthase I: IM45_815.
Step 18: 3-Oxododecanoyl-[acp] => (3R)-3-Hydroxydodecanoyl-[acyl-carrier protein]. (3R)-3-Hydroxydodecanoyl-[acyl-carrier protein] + NADP+ <=> 3-Oxododecanoyl-[acp] + NADPH + H+ (R04964, EC 1.1.1.100). Catalysed by 3-oxoacyl-[acyl-carrier protein] reductase: IM45_968.
Step 19: (3R)-3-Hydroxydodecanoyl-[acyl-carrier protein] => trans-Dodec-2-enoyl-[acp]. (3R)-3-Hydroxydodecanoyl-[acyl-carrier protein] <=> trans-Dodec-2-enoyl-[acp] + H2O (R04965, EC 4.2.1.59). Catalysed by 3-hydroxyacyl-[acyl-carrier protein] dehydratase / trans-2-decenoyl-[acyl-carrier protein] isomerase: IM45_918; 3-hydroxyacyl-[acyl-carrier-protein] dehydratase: IM45_1187.
Step 20: trans-Dodec-2-enoyl-[acp] => Dodecanoyl-[acyl-carrier protein]. Dodecanoyl-[acyl-carrier protein] + NAD+ <=> trans-Dodec-2-enoyl-[acp] + NADH + H+ (R04724, EC 1.3.1.9). Catalysed by enoyl-[acyl-carrier protein] reductase I: IM45_678. Alternatively: Dodecanoyl-[acyl-carrier protein] + NADP+ <=> trans-Dodec-2-enoyl-[acp] + NADPH + H+ (R04725, EC 1.3.1.10). Catalysed by enoyl-[acyl-carrier protein] reductase I: IM45_678.
Step 21: Dodecanoyl-[acyl-carrier protein] + Malonyl-[acyl-carrier protein] => 3-Oxotetradecanoyl-[acp]. Dodecanoyl-[acyl-carrier protein] + Malonyl-[acyl-carrier protein] <=> 3-Oxotetradecanoyl-[acp] + CO2 + Acyl-carrier protein (R04726, EC 2.3.1.41). Catalysed by 3-oxoacyl-[acyl-carrier-protein] synthase I: IM45_815.
Step 22: 3-Oxotetradecanoyl-[acp] => (3R)-3-Hydroxytetradecanoyl-[acyl-carrier protein]. (3R)-3-Hydroxytetradecanoyl-[acyl-carrier protein] + NADP+ <=> 3-Oxotetradecanoyl-[acp] + NADPH + H+ (R04566, EC 1.1.1.100). Catalysed by 3-oxoacyl-[acyl-carrier protein] reductase: IM45_968.
Step 23: (3R)-3-Hydroxytetradecanoyl-[acyl-carrier protein] => trans-Tetradec-2-enoyl-[acp]. (3R)-3-Hydroxytetradecanoyl-[acyl-carrier protein] <=> trans-Tetradec-2-enoyl-[acp] + H2O (R04568, EC 4.2.1.59). Catalysed by 3-hydroxyacyl-[acyl-carrier protein] dehydratase / trans-2-decenoyl-[acyl-carrier protein] isomerase: IM45_918; 3-hydroxyacyl-[acyl-carrier-protein] dehydratase: IM45_1187.
Step 24: trans-Tetradec-2-enoyl-[acp] => Tetradecanoyl-[acp]. Tetradecanoyl-[acp] + NAD+ <=> trans-Tetradec-2-enoyl-[acp] + NADH + H+ (R04966, EC 1.3.1.9). Catalysed by enoyl-[acyl-carrier protein] reductase I: IM45_678. Alternatively: Tetradecanoyl-[acp] + NADP+ <=> trans-Tetradec-2-enoyl-[acp] + NADPH + H+ (R04967, EC 1.3.1.10). Catalysed by enoyl-[acyl-carrier protein] reductase I: IM45_678.
Step 25: Tetradecanoyl-[acp] + Malonyl-[acyl-carrier protein] => 3-Oxohexadecanoyl-[acp]. Tetradecanoyl-[acp] + Malonyl-[acyl-carrier protein] <=> 3-Oxohexadecanoyl-[acp] + CO2 + Acyl-carrier protein (R04968, EC 2.3.1.41). Catalysed by 3-oxoacyl-[acyl-carrier-protein] synthase I: IM45_815.
Step 26: 3-Oxohexadecanoyl-[acp] => (3R)-3-Hydroxypalmitoyl-[acyl-carrier protein]. (3R)-3-Hydroxypalmitoyl-[acyl-carrier protein] + NADP+ <=> 3-Oxohexadecanoyl-[acp] + NADPH + H+ (R04543, EC 1.1.1.100). Catalysed by 3-oxoacyl-[acyl-carrier protein] reductase: IM45_968.
Step 27: (3R)-3-Hydroxypalmitoyl-[acyl-carrier protein] => trans-Hexadec-2-enoyl-[acp]. (3R)-3-Hydroxypalmitoyl-[acyl-carrier protein] <=> trans-Hexadec-2-enoyl-[acp] + H2O (R04544, EC 4.2.1.59). Catalysed by 3-hydroxyacyl-[acyl-carrier protein] dehydratase / trans-2-decenoyl-[acyl-carrier protein] isomerase: IM45_918; 3-hydroxyacyl-[acyl-carrier-protein] dehydratase: IM45_1187.
Step 28: trans-Hexadec-2-enoyl-[acp] => Hexadecanoyl-[acp]. Hexadecanoyl-[acp] + NAD+ <=> trans-Hexadec-2-enoyl-[acp] + NADH + H+ (R04969, EC 1.3.1.9). Catalysed by enoyl-[acyl-carrier protein] reductase I: IM45_678. Alternatively: Hexadecanoyl-[acp] + NADP+ <=> trans-Hexadec-2-enoyl-[acp] + NADPH + H+ (R04970, EC 1.3.1.10). Catalysed by enoyl-[acyl-carrier protein] reductase I: IM45_678.

Fatty acid biosynthesis, initiation (module M00082, complete in this genome):
Step 1: Acetyl-CoA => Malonyl-CoA. ATP + Acetyl-CoA + HCO3- <=> ADP + Orthophosphate + Malonyl-CoA (R00742, EC 6.4.1.2). Catalysed by acetyl-CoA carboxylase, biotin carboxylase subunit: IM45_123; acetyl-CoA carboxylase carboxyl transferase subunit alpha: IM45_1193; acetyl-CoA carboxylase carboxyl transferase subunit beta: IM45_821; acetyl-CoA carboxylase biotin carboxyl carrier protein: IM45_121.
Step 2: Malonyl-CoA => Malonyl-[acyl-carrier protein]. Malonyl-CoA + Acyl-carrier protein <=> CoA + Malonyl-[acyl-carrier protein] (R01626, EC 2.3.1.39). Catalysed by [acyl-carrier-protein] S-malonyltransferase: IM45_969.
Step 3: From the substrate of step 1: Acetyl-CoA => Acetyl-[acyl-carrier protein]. Reaction R01624.
Step 4: Acetyl-[acyl-carrier protein] + Malonyl-[acyl-carrier protein] => Acetoacetyl-[acp]. Reaction R04355 (IM45_815), as in step 1 of module M00083.
Alternative to steps 3-4: Acetyl-CoA + Malonyl-[acyl-carrier protein] => Acetoacetyl-[acp]. Acetyl-CoA + Malonyl-[acyl-carrier protein] <=> Acetoacetyl-[acp] + CoA + CO2 (R10707, EC 2.3.1.180). Catalysed by 3-oxoacyl-[acyl-carrier-protein] synthase III: IM45_972.

Further reactions:
Hexadecanoyl-[acp] => 3-Oxostearoyl-[acp]. Hexadecanoyl-[acp] + Malonyl-[acyl-carrier protein] <=> 3-Oxostearoyl-[acp] + Acyl-carrier protein + CO2 (R07762, EC 2.3.1.41). Catalysed by 3-oxoacyl-[acyl-carrier-protein] synthase I: IM45_815.
3-Oxostearoyl-[acp] => (3R)-3-Hydroxyoctadecanoyl-[acyl-carrier protein]. 3-Oxostearoyl-[acp] + NADPH + H+ <=> (3R)-3-Hydroxyoctadecanoyl-[acyl-carrier protein] + NADP+ (R07763, EC 1.1.1.100). Catalysed by 3-oxoacyl-[acyl-carrier protein] reductase: IM45_968.
(3R)-3-Hydroxyoctadecanoyl-[acyl-carrier protein] => (2E)-Octadecenoyl-[acp]. (3R)-3-Hydroxyoctadecanoyl-[acyl-carrier protein] <=> (2E)-Octadecenoyl-[acp] + H2O (R07764, EC 2.3.1.-, 4.2.1.-). Catalysed by 3-hydroxyacyl-[acyl-carrier-protein] dehydratase: IM45_1187.
(2E)-Octadecenoyl-[acp] => Octadecanoyl-[acyl-carrier protein]. (2E)-Octadecenoyl-[acp] + NADH + H+ <=> Octadecanoyl-[acyl-carrier protein] + NAD+ (R07765, EC 1.3.1.9). Catalysed by enoyl-[acyl-carrier protein] reductase I: IM45_678.

Modules complete in this genome:
Fatty acid biosynthesis, initiation (M00082)
Fatty acid biosynthesis, elongation (M00083)
